# Thiamine metabolism - Yersinia pseudotuberculosis IP 32953 (serotype 1)
KEGG pathway ypo00730
Organism: Yersinia pseudotuberculosis IP 32953 (serotype 1) (Prokaryotes > Bacteria > Enterobacteria > Yersinia)
The steps and any description are KEGG's general ones. This genome's genes are matched to them by orthology.
Class: Metabolism > Metabolism of cofactors and vitamins

Thiamine biosynthesis, prokaryotes, AIR (+ DXP/tyrosine) => TMP/TPP (module M00127, complete in this genome)
1) Sulfur-carrier protein => Adenylyl-[sulfur-carrier protein]. Sulfur-carrier protein + ATP <=> Adenylyl-[sulfur-carrier protein] + Diphosphate (R07459, EC 2.7.7.73). Catalysed by sulfur carrier protein ThiS adenylyltransferase: BZ17_2285.
2) Adenylyl-[sulfur-carrier protein] => Thiocarboxy-[sulfur-carrier protein]. [Enzyme]-S-sulfanylcysteine + Adenylyl-[sulfur-carrier protein] + Reduced acceptor <=> AMP + Thiocarboxy-[sulfur-carrier protein] + [Enzyme]-cysteine + Acceptor (R07461, EC 2.8.1.4). Catalysed by tRNA uracil 4-sulfurtransferase: thiI (BZ17_1604).
3) New starting compound: L-Tyrosine => Iminoglycine. L-Tyrosine + S-Adenosyl-L-methionine + Reduced acceptor <=> Iminoglycine + 4-Cresol + 5'-Deoxyadenosine + L-Methionine + Acceptor (R10246, EC 4.1.99.19). Catalysed by 2-iminoacetate synthase: thiH (BZ17_2288).
4) 1-Deoxy-D-xylulose 5-phosphate + Iminoglycine + Thiocarboxy-[sulfur-carrier protein] => 2-[(2R,5Z)-2-Carboxy-4-methylthiazol-5(2H)-ylidene]ethyl phosphate. 1-Deoxy-D-xylulose 5-phosphate + Iminoglycine + Thiocarboxy-[sulfur-carrier protein] <=> 2-[(2R,5Z)-2-Carboxy-4-methylthiazol-5(2H)-ylidene]ethyl phosphate + Sulfur-carrier protein + 2 H2O (R10247, EC 2.8.1.10). Catalysed by thiazole synthase: BZ17_2287.
5) 2-[(2R,5Z)-2-Carboxy-4-methylthiazol-5(2H)-ylidene]ethyl phosphate => 2-(2-Carboxy-4-methylthiazol-5-yl)ethyl phosphate. Reaction R09977. No gene is listed for this step.
6) New starting compound: Aminoimidazole ribotide => 4-Amino-2-methyl-5-(phosphooxymethyl)pyrimidine. Aminoimidazole ribotide + S-Adenosyl-L-methionine <=> 4-Amino-2-methyl-5-(phosphooxymethyl)pyrimidine + 5'-Deoxyadenosine + L-Methionine + Formate + CO (R03472, EC 4.1.99.17). Catalysed by phosphomethylpyrimidine synthase: thiC (BZ17_2283).
7) 4-Amino-2-methyl-5-(phosphooxymethyl)pyrimidine => 4-Amino-5-hydroxymethyl-2-methylpyrimidine diphosphate. ATP + 4-Amino-2-methyl-5-(phosphooxymethyl)pyrimidine <=> ADP + 4-Amino-5-hydroxymethyl-2-methylpyrimidine diphosphate (R04509, EC 2.7.4.7). Catalysed by hydroxymethylpyrimidine/phosphomethylpyrimidine kinase: thiD (BZ17_3807).
8) 4-Amino-5-hydroxymethyl-2-methylpyrimidine diphosphate + 2-(2-Carboxy-4-methylthiazol-5-yl)ethyl phosphate => Thiamin monophosphate. 4-Amino-5-hydroxymethyl-2-methylpyrimidine diphosphate + 2-(2-Carboxy-4-methylthiazol-5-yl)ethyl phosphate <=> Thiamin monophosphate + Diphosphate + CO2 (R10712, EC 2.5.1.3). Catalysed by thiamine-phosphate pyrophosphorylase: thiE (BZ17_2284).
9) Thiamin monophosphate => Thiamin diphosphate. ATP + Thiamin monophosphate <=> ADP + Thiamin diphosphate (R00617, EC 2.7.4.16). Catalysed by thiamine-monophosphate kinase: thiL (BZ17_1609).

Thiamine salvage pathway, HMP/HET => TMP (module M00899, partly present)
1) 5-(2-Hydroxyethyl)-4-methylthiazole => 4-Methyl-5-(2-phosphooxyethyl)thiazole. Reaction R04448. No gene is listed for this step.
2) New starting compound: 4-Amino-5-hydroxymethyl-2-methylpyrimidine => 4-Amino-2-methyl-5-(phosphooxymethyl)pyrimidine. ATP + 4-Amino-5-hydroxymethyl-2-methylpyrimidine <=> ADP + 4-Amino-2-methyl-5-(phosphooxymethyl)pyrimidine (R03471, EC 2.7.1.49). Catalysed by hydroxymethylpyrimidine/phosphomethylpyrimidine kinase: thiD.
3) 4-Amino-2-methyl-5-(phosphooxymethyl)pyrimidine => 4-Amino-5-hydroxymethyl-2-methylpyrimidine diphosphate. Reaction R04509 (thiD), as in step 7 of module M00127.
4) 4-Amino-5-hydroxymethyl-2-methylpyrimidine diphosphate + 4-Methyl-5-(2-phosphooxyethyl)thiazole => Thiamin monophosphate. 4-Amino-5-hydroxymethyl-2-methylpyrimidine diphosphate + 4-Methyl-5-(2-phosphooxyethyl)thiazole <=> Diphosphate + Thiamin monophosphate (R03223, EC 2.5.1.3). Catalysed by thiamine-phosphate pyrophosphorylase: thiE.

Further reactions
- Thiamin monophosphate => Thiamine. Thiamin monophosphate + H2O <=> Thiamine + Orthophosphate (R02135, EC 3.1.3.1, 3.1.3.100). Catalysed by alkaline phosphatase: BZ17_240; ribosome biogenesis GTPase / thiamine phosphate phosphatase: rsgA (BZ17_2152).
- Thiamin diphosphate => Thiamin monophosphate. Thiamin diphosphate + H2O <=> Thiamin monophosphate + Orthophosphate (R00615, EC 3.6.1.-). Catalysed by ribosome biogenesis GTPase / thiamine phosphate phosphatase: rsgA.
- Thiamin diphosphate => Thiamin triphosphate. Thiamin diphosphate + ADP <=> Thiamin triphosphate + AMP (R11319, EC 2.7.4.3). Catalysed by adenylate kinase: adk (BZ17_1552).
- Thiamine => Thiamin monophosphate. ATP + Thiamine <=> ADP + Thiamin monophosphate (R02134, EC 2.7.1.89). Catalysed by thiamine kinase: thiK (BZ17_4188).
- D-Glyceraldehyde 3-phosphate + Pyruvate => 1-Deoxy-D-xylulose 5-phosphate. Pyruvate + D-Glyceraldehyde 3-phosphate <=> 1-Deoxy-D-xylulose 5-phosphate + CO2 (R05636, EC 2.2.1.7). Catalysed by 1-deoxy-D-xylulose-5-phosphate synthase: dxs (BZ17_1607).
- [Enzyme]-cysteine + L-Cysteine => [Enzyme]-S-sulfanylcysteine. [Enzyme]-cysteine + L-Cysteine <=> [Enzyme]-S-sulfanylcysteine + L-Alanine (R07460, EC 2.8.1.7). Catalysed by cysteine desulfurase: iscS (BZ17_3772), BZ17_397.

Modules complete in this genome
- Thiamine biosynthesis, prokaryotes, AIR (+ DXP/tyrosine) => TMP/TPP (M00127)
